# Tyrosine metabolism - Listeria monocytogenes N53-1 (serotype 1/2a)
KEGG pathway lmob00350
Organism: Listeria monocytogenes N53-1 (serotype 1/2a) (Prokaryotes > Bacteria > Bacilli > Listeria)
Genes are placed on KEGG's reference pathway by orthology. The organism may not use every step.
Class: Metabolism > Amino acid metabolism

Reactions:
- L-Tyrosine <=> 3-(4-Hydroxyphenyl)pyruvate. L-Tyrosine + 2-Oxoglutarate <=> 3-(4-Hydroxyphenyl)pyruvate + L-Glutamate (R00734, EC 2.6.1.1, 2.6.1.9). Catalysed by aspartate aminotransferase: BN419_2281; histidinol-phosphate aminotransferase: BN419_2313.
- Succinate semialdehyde => Succinate. Succinate semialdehyde + NAD+ + H2O <=> Succinate + NADH + H+ (R00713, EC 1.2.1.16). Catalysed by succinate-semialdehyde dehydrogenase / glutarate-semialdehyde dehydrogenase: BN419_1112.
- Succinate semialdehyde => Succinate. Succinate semialdehyde + NADP+ + H2O <=> Succinate + NADPH + H+ (R00714, EC 1.2.1.16, 1.2.1.79). Catalysed by succinate-semialdehyde dehydrogenase / glutarate-semialdehyde dehydrogenase: BN419_1112.
- 3,4-Dihydroxyphenylethyleneglycol <=> 3,4-Dihydroxymandelaldehyde. 3,4-Dihydroxyphenylethyleneglycol + NAD+ <=> 3,4-Dihydroxymandelaldehyde + NADH + H+ (R04880, EC 1.1.1.1). Catalysed by acetaldehyde dehydrogenase / alcohol dehydrogenase: BN419_1925.
